Lactobacillus bifermentans DSM 20003 (Tjmoutinho/Lactobacillus): Nicotinate and nicotinamide metabolism
Organism: Loigolactobacillus bifermentans DSM 20003
10 reactions and 10 genes.
The model file names no subsystems; reactions are grouped by the subsystem or pathway that their identifiers have in BiGG, VMH, KEGG or MetaCyc, so a group may be only a fragment of its pathway.

- H2O + Nicotinamide => NH3 + Niacin in the cytosol. Nicotinamide amidohydrolase (EC 3.5.1.19, 3.5.1.4), encoded by 1423726_._3_._peg_._397.
- PPi + Nicotinate ribonucleotide <=> PRPP + Niacin in the cytosol. Nicotinate D-ribonucleotide:diphosphate phosphoribosyltransferase (EC 2.4.2.11), encoded by 1423726_._3_._peg_._2166.
- H+ + PRPP + Quinolinate => CO2 + PPi + Nicotinate ribonucleotide in the cytosol. Nicotinate-nucleotide:pyrophosphate phosphoribosyltransferase (carboxylating) (EC 2.4.2.19), encoded by 1423726_._3_._peg_._785 or 1423726_._3_._peg_._677.
- ATP + Nicotinate ribonucleotide <=> PPi + Deamido-NAD in the cytosol. ATP:nicotinamide-nucleotide adenylyltransferase (EC 2.7.7.1, 2.7.7.18), encoded by 1423726_._3_._peg_._1868 or 1423726_._3_._peg_._1868.
- ATP + NH3 + Deamido-NAD => NAD + PPi + AMP + 2 H+ in the cytosol. deamido-NAD+:ammonia ligase (AMP-forming) (EC 6.3.1.5, 6.3.5.1), encoded by 1423726_._3_._peg_._2165.
- ATP + N-Ribosylnicotinamide <=> ADP + H+ + Nicotinamide ribonucleotide in the cytosol. ATP:N-ribosylnicotinamide 5'-phosphotransferase (EC 2.7.1.22), encoded by 1423726_._3_._peg_._769.
- ATP + Nicotinamide ribonucleotide <=> NAD + PPi in the cytosol. ATP:nicotinamide-nucleotide adenylyltransferase (EC 2.7.7.1, 2.7.7.18), encoded by 1423726_._3_._peg_._1868.
- ATP + NAD <=> NADP + ADP + H+ in the cytosol. ATP:NAD+ 2'-phosphotransferase (EC 2.7.1.23), encoded by 1423726_._3_._peg_._1945.
- O2 + L-Aspartate => H2O2 + H+ + Iminoaspartate in the cytosol. L-aspartate:oxygen oxidoreductase (EC 1.4.3.16), encoded by 1423726_._3_._peg_._784.
- Glycerone-phosphate + Iminoaspartate => 2 H2O + Phosphate + Quinolinate in the cytosol. glycerone phosphate:iminosuccinate alkyltransferase (cyclizing) (EC 2.5.1.72), encoded by 1423726_._3_._peg_._786.